Phenylalanine, tyrosine and tryptophan biosynthesis in Gardnerella vaginalis
Subsystem of 2702.337 (emmamglass/bacterialvaginosis_interactions), a genome-scale metabolic model of Gardnerella vaginalis. It holds 14 reactions and 14 genes.
The model file names no subsystems; reactions are grouped by the subsystem or pathway that their identifiers have in BiGG, VMH, KEGG or MetaCyc, so a group may be only a fragment of its pathway.
The model names genes by KEGG entries, such as vow:A9237_17550. These are probably homologs, not this organism's own genes.

1. L-Arogenate hydro-lyase (decarboxylating), EC 4.2.1.51, 4.2.1.91
   Pretyrosine + H+ -> L-Phenylalanine + H2O + CO2  (cytosol)
   Genes: vow:A9237_17550 or gvg:HMPREF0421_21122 or bbay:A4V04_08065 or vbr:A6E01_16510

2. Dahpsyn-Rxn.N, EC 2.5.1.54, 4.1.2.15
   Phosphoenolpyruvate + D-Erythrose4-phosphate + H2O -> DAHP + Phosphate  (cytosol)
   Genes: gvg:HMPREF0421_20347

3. 3-Dehydroquinate-Synthase-Rxn.D, EC 4.2.3.4
   DAHP -> Phosphate + 5-Dehydroquinate  (cytosol)
   Genes: gvg:HMPREF0421_21086

4. 3-DEHYDROQUINATE-DEHYDRATASE-RXN, EC 4.2.1.10
   5-Dehydroquinate <-> 3-Dehydroshikimate + H2O  (cytosol)
   Genes: gvh:HMPREF9231_0451

5. Shikimate 5-Dehydrogenase, EC 1.1.1.25, 1.1.1.282
   Shikimate + NADP <-> NADPH + H+ + 3-Dehydroshikimate  (cytosol)
   Genes: gvg:HMPREF0421_20764

6. ANPRT, EC 2.4.2.18
   Anthranilate + PRPP -> PPi + H+ + N-5-phosphoribosyl-anthranilate  (cytosol)
   Genes: daa:AKL17_1428

7. Pra Isomerase, EC 5.3.1.24
   N-5-phosphoribosyl-anthranilate <-> 1-(2-carboxyphenylamino)-1-deoxyribulose 5-phosphate  (cytosol)
   Genes: arf:AR1Y2_1678

8. 1-(2-Carboxyphenylamino)-1-Deoxy-D-Ribulose-5-Phosphate Carboxy-Lyase(Cyclizing), EC 4.1.1.48
   1-(2-carboxyphenylamino)-1-deoxyribulose 5-phosphate + H+ -> Indoleglycerol phosphate + H2O + CO2  (cytosol)

9. ATP:shikimate 3-phosphotransferase, EC 2.7.1.71
   ATP + Shikimate <-> ADP + H+ + 3-phosphoshikimate  (cytosol)
   Genes: gvg:HMPREF0421_21086

10. 3-Phosphoshikimate 1-Carboxyvinyltransferase, EC 2.5.1.19
   3-phosphoshikimate + Phosphoenolpyruvate -> 5-O--1-Carboxyvinyl-3-phosphoshikimate + Phosphate  (cytosol)
   Genes: gvh:HMPREF9231_0977

11. Chorismate Synthase, EC 4.2.3.5
   5-O--1-Carboxyvinyl-3-phosphoshikimate -> Phosphate + Chorismate  (cytosol)
   Genes: gvh:HMPREF9231_0449

12. Chorismate Mutase, EC 5.4.99.5
   Chorismate -> Prephenate  (cytosol)
   Genes: gvh:HMPREF9231_1339 or gvg:HMPREF0421_21122

13. Prephenate Dehydratase, EC 4.2.1.51, 4.2.1.91
   H+ + Prephenate -> Phenylpyruvate + H2O + CO2  (cytosol)
   Genes: vow:A9237_17550 or gvg:HMPREF0421_21122 or bbay:A4V04_08065 or vbr:A6E01_16510

14. Prephenate Dehydrogenase, EC 1.3.1.12
   NAD + Prephenate -> NADH + CO2 + p-hydroxyphenylpyruvate  (cytosol)
   Genes: gvg:HMPREF0421_21121

Genes: gvh:HMPREF9231_1339, gvg:HMPREF0421_21122, vow:A9237_17550, bbay:A4V04_08065, vbr:A6E01_16510, gvh:HMPREF9231_0451, arf:AR1Y2_1678, gvg:HMPREF0421_20347, gvh:HMPREF9231_0977, daa:AKL17_1428, gvg:HMPREF0421_21121, gvg:HMPREF0421_20764, gvg:HMPREF0421_21086, gvh:HMPREF9231_0449